A KEGG organism pathway
Organism: Bacillus thuringiensis serovar kurstaki HD-1 (Prokaryotes > Bacteria > Bacilli > Bacillus)
Projected from a reference pathway through KEGG orthologs, so not all of it need apply to this organism.

Reactions:
* L-Tyrosine <=> 3-(4-Hydroxyphenyl)pyruvate. L-Tyrosine + 2-Oxoglutarate <=> 3-(4-Hydroxyphenyl)pyruvate + L-Glutamate (R00734, EC 2.6.1.1, 2.6.1.9). Catalysed by aspartate aminotransferase: BTK_09035; histidinol-phosphate aminotransferase: BTK_08885, BTK_15005.
* Prephenate => 3-(4-Hydroxyphenyl)pyruvate. Prephenate + NAD+ <=> 3-(4-Hydroxyphenyl)pyruvate + CO2 + NADH + H+ (R01728, EC 1.3.1.12). Catalysed by prephenate dehydrogenase: BTK_15010.

Name of this pathway: Novobiocin biosynthesis - Bacillus thuringiensis serovar kurstaki HD-1
KEGG pathway bthi00401
Class: Metabolism > Biosynthesis of other secondary metabolites
